Ubiquinone and other terpenoid-quinone biosynthesis in Campylobacter coli 1891
Subsystem of AGORA2 Campylobacter coli 1891, a genome-scale metabolic model of Campylobacter coli 1891, version 2.01. It holds 18 reactions and 8 genes.

1. S-adenosylmethione:2-demthylmenaquinone methyltransferase (menaquinone 8)
   2-Demethylmenaquinone 8 + S-Adenosyl-L-methionine <-> S-Adenosyl-L-homocysteine + H+ + Menaquinone 8  (cytosol)
   Genes: 887294.3.569.peg
   MetaNetX MNXR68360

2. Chorismate dehydratase
   chorismate -> 3-[(1-Carboxyvinyl)oxy]benzoate + H2O  (cytosol)
   Genes: 887294.3.583.peg

3. Aminodeoxyfutalosine synthase
   3-[(1-Carboxyvinyl)oxy]benzoate + S-Adenosyl-L-methionine + H2O -> 6-Amino-6-deoxyfutalosine + Bicarbonate + L-methionine  (cytosol)
   Genes: 887294.3.874.peg

4. Aminodeoxyfutalosine deaminase
   6-Amino-6-deoxyfutalosine + H2O -> Futalosinate + Ammonium  (cytosol)
   Genes: 887294.3.1196.peg

5. Futalosine hydrolase
   Futalosinate + H2O -> Dehypoxanthine futalosinate + Hypoxanthine  (cytosol)
   Genes: 887294.3.1196.peg

6. Dehypoxanthine futalosine:S-adenosyl-L-methionine oxidoreductase (cyclizing)
   S-Adenosyl-L-methionine + Dehypoxanthine futalosinate -> Cyclic dehypoxanthine futalosine + 5-Deoxyadenosine + H+ + L-methionine  (cytosol)
   Genes: 887294.3.1477.peg

7. 1,4-dihydroxy-6-naphthoate synthase (predicted reaction)
   Cyclic dehypoxanthine futalosine -> 1,4-dihydroxy-6-naphthoate + D-Glyceraldehyde  (cytosol)
   Genes: 887294.3.399.peg

8. 1,4-dihydroxy-6-naphthoate octaprenyltransferase (predicted reaction)
   1,4-dihydroxy-6-naphthoate + H+ + all-trans-Octaprenyl diphosphate -> 2-Demethylmenaquinol 8 + CO2 + Diphosphate  (cytosol)
   Genes: 887294.3.159.peg or 887294.3.973.peg

9. Aminodeoxyfutalosine nucleosidase
   6-Amino-6-deoxyfutalosine + H2O -> Adenine + Dehypoxanthine futalosinate + H+  (cytosol)
   Genes: 887294.3.1196.peg

10. Chorismate pyruvate lyase, EC 4.1.3.40
   chorismate -> 4-hydroxybenzoate + Pyruvate  (cytosol)
   MetaNetX MNXR1161

11. Hydroxybenzoate octaprenyltransferase, EC 2.5.1.39
   4-hydroxybenzoate + all-trans-Octaprenyl diphosphate -> 3-Octaprenyl-4-hydroxybenzoate + Diphosphate  (cytosol)
   MetaNetX MNXR55621

12. Octaprenyl-hydroxybenzoate decarboxylase, EC 4.1.1.-
   3-Octaprenyl-4-hydroxybenzoate + H+ -> 2-Octaprenylphenol + CO2  (cytosol)
   MetaNetX MNXR3978

13. 2-Octaprenylphenol hydroxylase (anaerobic)
   2-Octaprenylphenol + 2 ATP + 3 H2O + NAD+ -> 2-Octaprenyl-6-hydroxyphenol + 2 ADP + 3 H+ + NADH + 2 phosphate  (cytosol)
   MetaNetX MNXR3981

14. 2-octaprenyl-6-hydroxyphenol methylase, EC 2.1.1.222, 2.1.1.64
   2-Octaprenyl-6-hydroxyphenol + S-Adenosyl-L-methionine -> 2-Octaprenyl-6-methoxyphenol + S-Adenosyl-L-homocysteine + H+  (cytosol)
   MetaNetX MNXR3953

15. 2-octaprenyl-6-methoxyphenol hydroxylase (anaerobic), EC 1.14.13.-
   2-Octaprenyl-6-methoxyphenol + 2 ATP + 3 H2O + NAD+ -> 2-Octaprenyl-6-methoxy-1,4-benzoquinol + 2 ADP + 3 H+ + NADH + 2 phosphate  (cytosol)

16. 2-Octaprenyl-6-methoxy-benzoquinol methylase, EC 2.1.1.201
   2-Octaprenyl-6-methoxy-1,4-benzoquinol + S-Adenosyl-L-methionine -> 2-Octaprenyl-3-methyl-6-methoxy- 1,4-benzoquinol + S-Adenosyl-L-homocysteine + H+  (cytosol)
   MetaNetX MNXR69584

17. 2-Octaprenyl-3-methyl-6-methoxy-1,4-benzoquinol hydroxylase (anaerobic), EC 1.14.13.-
   2-Octaprenyl-3-methyl-6-methoxy- 1,4-benzoquinol + 2 ATP + 3 H2O + NAD+ -> 2-Octaprenyl-3-methyl-5-hydroxy-6-methoxy-1,4-benzoquinol + 2 ADP + 3 H+ + NADH + 2 phosphate  (cytosol)
   MetaNetX MNXR69587

18. 3-Dimethylubiquinonol 3-methyltransferase, EC 2.1.1.64
   2-Octaprenyl-3-methyl-5-hydroxy-6-methoxy-1,4-benzoquinol + S-Adenosyl-L-methionine -> S-Adenosyl-L-homocysteine + H+ + Ubiquinol-8  (cytosol)
   MetaNetX MNXR1632